Lactobacillus salivarius ACS-116-V-Col5a (Tjmoutinho/Lactobacillus), a genome-scale metabolic model of Ligilactobacillus salivarius: subsystems with one or two reactions
The model file names no subsystems; reactions are grouped by the subsystem or pathway that their identifiers have in BiGG, VMH, KEGG or MetaCyc, so a group may be only a fragment of its pathway.

Sphingolipid metabolism
1. beta-D-Galactosyl-1,4-beta-D-glucosylceramide galactohydrolase (rxn11567_c), EC 3.2.1.23
   H2O + LacCer <=> Galactose + Glucocerebroside  (cytosol)
   Genes: 768728_._4_._peg_._1727
2. beta-D-Galactosyl-1,4-beta-D-glucosylceramide galactohydrolase (rxn02409_c), EC 3.2.1.23
   H2O + LacCer <=> beta D-Galactose + Glucocerebroside  (cytosol)
   Genes: 768728_._4_._peg_._1727

Benzoate degradation
1. (S)-3-Hydroxybutanoyl-CoA:NADP+ oxidoreductase (rxn01452_c), EC 1.1.1.157
   NADP + (S)-3-Hydroxybutyryl-CoA <=> NADPH + H+ + Acetoacetyl-CoA  (cytosol)
   Genes: 768728_._4_._peg_._548 or 768728_._4_._peg_._548
2. 4-Carboxymuconolactone carboxy-lyase (rxn02483_c), EC 4.1.1.44
   H+ + 4-Carboxymuconolactone => CO2 + 3-oxoadipate-enol-lactone  (cytosol)
   Genes: 768728_._4_._peg_._556

Limonene and pinene degradation
1. trans-2-Methyl-5-isopropylhexa-2,5-dienal dehydrogenase (rxn04271_c), EC 1.2.1.-
   H2O + NAD + trans-2-Methyl-5-isopropylhexa-2,5-dienal <=> NADH + 2 H+ + trans-2-Methyl-5-isopropylhexa-2,5-dienoic acid  (cytosol)
   Genes: 768728_._4_._peg_._599
2. cis-2-Methyl-5-isopropylhexa-2,5-dienal dehydrogenase (rxn04270_c), EC 1.2.1.-
   H2O + NAD + cis-2-Methyl-5-isopropylhexa-2,5-dienal <=> NADH + 2 H+ + cis-2-Methyl-5-isopropylhexa-2,5-dienoic acid  (cytosol)
   Genes: 768728_._4_._peg_._599

S-adenosyl-L-methionine cycle I
1. S-ribosylhomocysteine lyase (rxn05958_c), EC 4.4.1.21
   S-Ribosylhomocysteine => Homocysteine + 4-5-dihydroxy-2-3-pentanedione  (cytosol)
   Genes: 768728_._4_._peg_._1917

glycerol-3-phosphate to cytochrome bo oxidase electron transfer
1. sn-glycerol 3-phosphate:ubiquinone-8 oxidoreductase (rxn08556_c), EC 1.1.5.3, 1.1.99.5
   Glycerol-3-phosphate + Ubiquinone-8 => Glycerone-phosphate + Ubiquinol-8  (cytosol)
   Genes: 768728_._4_._peg_._1950
2. anaerobic glycerol-3-phosphate dehydrogenase (rxn08558_c), EC 1.1.5.3, 1.1.99.5
   Glycerol-3-phosphate + 2-Demethylmenaquinone 8 <=> Glycerone-phosphate + 2-Demethylmenaquinol 8  (cytosol)
   Genes: 768728_._4_._peg_._1950

(aminomethyl)phosphonate degradation
1. diphosphate phosphohydrolase (rxn00001_c), EC 3.6.1.1
   H2O + PPi => 2 Phosphate + H+  (cytosol)
   Genes: 768728_._4_._peg_._1847

beta-Alanine metabolism
1. N-Acetyl-beta-alanine amidohydrolase (rxn00658_c), EC 3.5.1.21
   H2O + N-Acetyl-beta-alanine <=> Acetate + beta-Alanine  (cytosol)
   Genes: 768728_._4_._peg_._42
2. beta-alanyl-CoA ammonia-lyase (acryloyl-CoA-forming) (rxn02182_c), EC 4.3.1.6
   beta-Alanyl-CoA <=> NH3 + Acrylyl-CoA  (cytosol)
   Genes: 768728_._4_._peg_._12

Phosphonate and phosphinate metabolism
1. CTP:ethanolamine-phosphate cytidylyltransferase (rxn02961_c), EC 2.7.7.14
   CTP + Ciliatine <=> PPi + H+ + CMPciliatine  (cytosol)
   Genes: 768728_._4_._peg_._443

Ascorbate and aldarate metabolism
1. galactarate hydro-lyase (5-dehydro-4-deoxy-D-glucarate-forming) (rxn03887_c), EC 4.2.1.42
   D-Mucic acid => H2O + 5-Dehydro-4-deoxy-D-glucarate  (cytosol)
   Genes: 768728_._4_._peg_._435
2. rxn07493 (rxn07493_c), EC 2.7.7.-, 2.7.7.69
   Phosphate + H+ + GDP-L-galactose <=> GDP + L-Galactose 1-phosphate  (cytosol)
   Genes: 768728_._4_._peg_._1456

2-deoxy-D-glucose 6-phosphate degradation
1. 2-deoxy-D-gluconate 3-dehydrogenase (rxn02842_c), EC 1.1.1.125
   NAD + 2-Deoxy-D-gluconate <=> NADH + H+ + 3-Dehydro-2-deoxy-D-gluconate  (cytosol)
   Genes: 768728_._4_._peg_._1082

Inositol phosphate metabolism
1. 1D-myo-Inositol 1-phosphate phosphohydrolase (rxn00881_c), EC 3.1.3.25
   H2O + Inositol 1-phosphate => Phosphate + L-Inositol  (cytosol)
   Genes: 768728_._4_._peg_._78
2. 1D-myo-Inositol 4-phosphate phosphohydrolase (rxn00882_c), EC 3.1.3.25
   H2O + Inositol 4-phosphate => Phosphate + L-Inositol  (cytosol)
   Genes: 768728_._4_._peg_._78

pyruvate fermentation to opines
1. N-(D-1-carboxyethyl)-beta-alanine:NAD+ oxidoreductase (beta-alanine-forming) (rxn00655_c), EC 1.5.1.26
   H2O + NAD + beta-Alanopine <=> NADH + Pyruvate + H+ + beta-Alanine  (cytosol)
   Genes: 768728_._4_._peg_._1453

L-proline biosynthesis II (from arginine)
1. L-Citrulline N5-carbamoyldihydrolase (rxn00465_c), EC 3.5.1.20
   H2O + 2 H+ + Citrulline <=> CO2 + NH3 + Ornithine  (cytosol)
   Genes: 768728_._4_._peg_._2064 or 768728_._4_._peg_._475

poly(ribitol phosphate) wall teichoic acid biosynthesis I (B. subtilis)
1. UDP-N-acetyl-D-mannosamine:N-acetyl-beta-D-glucosaminyldiphosphoundecaprenol beta-1,4-N-acetylmannosaminyltransferase (rxn03852_c), EC 2.4.1.187
   UDP-N-acetyl-D-mannosamine + Undecaprenyl diphospho N-acetyl-glucosamine <=> UDP + N-Acetyl-beta-D-mannosaminyl-1,4-N-acetyl-D- glucosaminyldiphosphoundecaprenol  (cytosol)
   Genes: 768728_._4_._peg_._604

fructan biosynthesis
1. sucrose:sucrose 1'-beta-D-fructosyltransferase (rxn00012_c), EC 2.4.1.99
   2 Sucrose <=> D-Glucose + 1F-beta-D-Fructosylsucrose  (cytosol)
   Genes: 768728_._4_._peg_._605

glycerol degradation I
1. glycerol transport in/out via diffusion reversible (rxn05581_c)
   Glycerol [cytosol] <=> Glycerol [extracellular]
   Genes: 768728_._4_._peg_._1273 or 768728_._4_._peg_._1812 or 768728_._4_._peg_._1951

citrate lyase activation
1. ATP:3'-dephospho-CoA 5-triphosphoribosyltransferase (rxn09320_c), EC 2.4.2.52, 2.7.8.25
   ATP + Dephospho-CoA <=> Adenine + 2'-(5''-triphosphoribosyl)-3'-dephospho-CoA  (cytosol)
   Genes: 768728_._4_._peg_._701

Butirosin and neomycin biosynthesis
1. FMNH2:NAD+ oxidoreductase (rxn03974_c), EC 1.5.1.-, 1.5.1.29, 1.5.1.39
   NADH + FMN + 2 H+ => NAD + FMNH2  (cytosol)
   Genes: 768728_._4_._peg_._1202

Clavulanic acid biosynthesis
1. rxn03762 (rxn03762_c), EC 2.5.1.66
   L-Arginine + Glyceraldehyde3-phosphate <=> Phosphate + H+ + L-N2-(2-Carboxyethyl)arginine  (cytosol)
   Genes: 768728_._4_._peg_._260 or 768728_._4_._peg_._300

Riboflavin metabolism
1. ATP:riboflavin 5'-phosphotransferase (rxn00392_c), EC 2.7.1.26
   ATP + Riboflavin <=> ADP + FMN + H+  (cytosol)
   Genes: 768728_._4_._peg_._989 and 768728_._4_._peg_._989
2. ATP:FMN adenylyltransferase (rxn00122_c), EC 2.7.7.2
   ATP + FMN => PPi + FAD  (cytosol)
   Genes: 768728_._4_._peg_._989 and 768728_._4_._peg_._989

Aminobenzoate degradation
1. Acylamide aminohydrolase (rxn03869_c), EC 3.5.1.4
   H2O + Benzamide => NH3 + Benzoate  (cytosol)
   Genes: 768728_._4_._peg_._1250
2. 4-Nitrophenyl phosphate phosphohydrolase (rxn02166_c), EC 3.1.3.1, 3.1.3.2, 3.1.3.41
   H2O + 4-Nitrophenyl phosphate => Phosphate + PNP  (cytosol)
   Genes: 768728_._4_._peg_._1361

acetyl-CoA fermentation to butanoate II
1. (S)-3-Hydroxybutanoyl-CoA:NADP+ oxidoreductase (rxn03861_c), EC 1.1.1.157, 1.1.1.36
   NADP + 3-Hydroxybutanoyl-CoA <=> NADPH + 2 H+ + Acetoacetyl-CoA  (cytosol)
   Genes: 768728_._4_._peg_._548

Synthesis and degradation of ketone bodies
1. acetyl-CoA:acetoacetyl-CoA C-acetyltransferase (thioester-hydrolysing, carboxymethyl-forming) (rxn01454_c), EC 2.3.3.10, 4.1.3.5
   H2O + Acetyl-CoA + Acetoacetyl-CoA => CoA + H+ + HMG-CoA  (cytosol)
   Genes: 768728_._4_._peg_._1624

Ether lipid metabolism
1. rxn07261 (rxn07261_c), EC 2.7.8.1
   CMP + 2 H+ + Plasmenylethanolamine <=> CDPethanolamine + 1-Alkenyl-2-acylglycerol  (cytosol)
   Genes: 768728_._4_._peg_._1099
2. CDPethanolamine:1-alkyl-2-acylglycerol ethanolaminephosphotransferase (rxn07100_c), EC 2.7.8.1
   CDPethanolamine + 1-Alkyl-2-acylglycerol <=> CMP + 2 H+ + 1-Alkyl-2-acylglycerophosphoethanolamine  (cytosol)
   Genes: 768728_._4_._peg_._1099

Lipoic acid metabolism
1. ATP:lipoate adenylyltransferase (rxn07584_c), EC 2.7.7.63
   ATP + Lipoate <=> PPi + Lipoyl-AMP  (cytosol)
   Genes: 768728_._4_._peg_._912

succinoglycan biosynthesis
1. UDP galactose:undecaprenyl-phosphate galactose phosphotransferase (rxn01119_c), EC 2.7.8.6
   UDP-galactose + Undecaprenylphosphate <=> UMP + alpha-D-Galactosyl-diphosphoundecaprenol  (cytosol)
   Genes: 768728_._4_._peg_._438

Polycyclic aromatic hydrocarbon degradation
1. rxn03921 (rxn03921_c), EC 1.2.1.-
   H2O + NAD + 1-Hydroxy-2-naphthaldehyde <=> NADH + 2 H+ + 1-Hydroxy-2-naphthoate  (cytosol)
   Genes: 768728_._4_._peg_._599
2. 2-formylbenzoate:NAD+ oxidoreductase (rxn03915_c), EC 1.2.1.78
   H2O + NAD + o-Formylbenzoic acid <=> NADH + 2 H+ + Phthalate  (cytosol)
   Genes: 768728_._4_._peg_._599

Lysine degradation
1. 6-Amino-2-oxohexanoate cyclation (rxn02916_c)
   2-Oxo-6-aminocaproate => H2O + H+ + delta1-Piperideine-2-carboxylate  (cytosol)
2. N2-(D-1-carboxylethyl)-L-lysine:NADP+ oxidoreductase (L-lysine-forming) (rxn00314_c), EC 1.5.1.16
   H2O + NADP + Lysopine <=> NADPH + Pyruvate + L-Lysine + H+  (cytosol)
   Genes: 768728_._4_._peg_._602

Chloroalkane and chloroalkene degradation
1. trans-3-Chloro-2-propene-1-ol:NAD+ oxidoreductase (rxn14054_c), EC 1.1.1.1
   NAD + trans-3-Chloro-2-propene-1-ol <=> NADH + H+ + 3-Chloroallyl aldehyde  (cytosol)
   Genes: 768728_._4_._peg_._750 or 768728_._4_._peg_._817 or 768728_._4_._peg_._854 or 768728_._4_._peg_._966
2. cis-3-Chloro-2-propene-1-ol:NAD+ oxidoreductase (rxn14089_c), EC 1.1.1.1
   NAD + cis-3-Chloro-2-propene-1-ol <=> NADH + H+ + cis-3-Chloroallyl aldehyde  (cytosol)
   Genes: 768728_._4_._peg_._750 or 768728_._4_._peg_._817 or 768728_._4_._peg_._854 or 768728_._4_._peg_._966

Flavone and flavonol biosynthesis
1. S-Adenosyl-L-methionine:5,7,4'-trihydroxyflavone 4'-O-methyltransferase (rxn02548_c), EC 2.1.1.75
   S-Adenosyl-L-methionine + Apigenin <=> S-Adenosyl-homocysteine + H+ + Acacetin  (cytosol)
   Genes: 768728_._4_._peg_._150

Butanoate metabolism
1. (R)-Acetoin racemase (rxn02115_c), EC 5.1.2.4
   ACTN <=> (S)-Acetoin  (cytosol)
   Genes: 768728_._4_._peg_._2055

rubber biosynthesis
1. Farnesyl diphosphate:Isopentenyl diphosphate farnesyl cistransferase (rxn03843_c), EC 2.5.1.-
   Isopentenyldiphosphate + Farnesyldiphosphate => PPi + H+ + trans,trans,cis-Geranylgeranyl diphosphate  (cytosol)
   Genes: 768728_._4_._peg_._1001

Nitrogen metabolism
1. nitrite:NADP+ oxidoreductase (rxn00572_c), EC 1.7.1.2, 1.7.1.3
   H2O + NADP + Nitrite <=> NADPH + H+ + Nitrate  (cytosol)
   Genes: 768728_._4_._peg_._2013

sophoraflavanone G biosynthesis
1. dimethylallyl-diphosphate:leachianone-G 2''-dimethylallyltransferase (rxn14090_c), EC 2.5.1.71
   DMAPP + Leachianone G <=> PPi + H+ + Sophoraflavanone G  (cytosol)
   Genes: 768728_._4_._peg_._780

galactitol degradation
1. galactitol-1-phosphate:NAD+ oxidoreductase (rxn03489_c), EC 1.1.1.251
   NAD + Galactitol 1-phosphate <=> NADH + L-Tagatose 6-phosphate  (cytosol)
   Genes: 768728_._4_._peg_._1228 or 768728_._4_._peg_._1229

glycerol degradation V
1. Phosphoenolpyruvate:glycerone phosphotransferase (rxn00745_c), EC 2.7.1.121
   Phosphoenolpyruvate + Glycerone <=> Pyruvate + Glycerone-phosphate  (cytosol)
   Genes: 768728_._4_._peg_._1813 or 768728_._4_._peg_._1813 or 768728_._4_._peg_._1814 or 768728_._4_._peg_._1815

Lipopolysaccharide biosynthesis
1. (3R)-3-hydroxymyristoyl-[acyl-carrier protein]:UDP-3-O-[(3R)-3-hydroxymyristoyl]-alpha-D-glucosamine N-acetyltransferase (rxn06723_c), EC 2.3.1.191
   UDP-3-O-(beta-hydroxymyristoyl)-D-glucosamine + HMA => UDP-2,3-bis(3-hydroxytetradecanoyl)glucosamine + ACP  (cytosol)
   Genes: 768728_._4_._peg_._1363
2. CTP:3-deoxy-D-manno-octulosonate cytidylyltransferase (rxn02405_c), EC 2.7.7.38
   CTP + KDO => PPi + H+ + CMP-KDO  (cytosol)
   Genes: 768728_._4_._peg_._1000

heterolactic fermentation
1. rxn11040 (rxn11040_c), EC 1.1.1.343, 1.1.1.44
   NAD + 6-Phospho-D-gluconate <=> NADH + CO2 + D-Ribulose5-phosphate  (cytosol)
   Genes: 768728_._4_._peg_._85

ATP biosynthesis
1. F(1)-ATPase (rxn10042_c), EC 3.6.3.14, 7.1.2.2
   ADP [cytosol] + Phosphate [cytosol] + 4 H+ [extracellular] <=> H2O [cytosol] + ATP [cytosol] + 3 H+ [cytosol]
   Genes: 768728_._4_._peg_._705 and 768728_._4_._peg_._706 and 768728_._4_._peg_._707 and 768728_._4_._peg_._708 and 768728_._4_._peg_._709

Citrate cycle (TCA cycle)
1. (S)-malate hydro-lyase (fumarate-forming) (rxn00799_c), EC 4.2.1.2
   L-Malate <=> H2O + Fumarate  (cytosol)
   Genes: 768728_._4_._peg_._1366

superpathway of methylglyoxal degradation
1. D-lactate dehydrogenase (rxn08783_c), EC 1.1.-.-, 1.1.2.4, 1.1.5.-
   D-Lactate + Ubiquinone-8 => Pyruvate + Ubiquinol-8  (cytosol)
   Genes: 768728_._4_._peg_._15 or 768728_._4_._peg_._839

aerobic respiration I (cytochrome c)
1. dihydronicotinamide adenine dinucleotide-coenzyme Q reductase (rxn08975_c), EC 1.6.5.2, 1.6.5.3, 1.6.5.9
   NADH + H+ + Ubiquinone-8 => NAD + Ubiquinol-8  (cytosol)
   Genes: 768728_._4_._peg_._1125 or 768728_._4_._peg_._1236 or 768728_._4_._peg_._1237 or 768728_._4_._peg_._550

lactose degradation II
1. 3-Ketolactose galactohydrolase (rxn03273_c), EC 3.2.1.23
   H2O + 3-Ketolactose <=> beta-D-Glucose + 3-Keto-beta-D-galactose  (cytosol)
   Genes: 768728_._4_._peg_._1727

Toluene degradation
1. (3S)-3-Hydroxyacyl-CoA:NAD+ oxidoreductase (rxn03860_c), EC 1.1.1.35
   NAD + (Hydroxymethylphenyl)succinyl-CoA <=> NADH + H+ + Benzoylsuccinyl-CoA  (cytosol)
   Genes: 768728_._4_._peg_._548

Penicillin and cephalosporin biosynthesis
1. rxn02896 (rxn02896_c), EC 5.1.1.17
   Isopenicillin N <=> Penicillin N  (cytosol)
   Genes: 768728_._4_._peg_._733

Carotenoid biosynthesis
1. violaxanthin-neoxanthin isomerase (epoxide-opening) (rxn04757_c), EC 5.3.99.9
   Violaxanthin <=> Neoxanthin  (cytosol)
   Genes: 768728_._4_._peg_._1195 or 768728_._4_._peg_._1209 or 768728_._4_._peg_._611 or 768728_._4_._peg_._642
2. violaxanthin-neoxanthin isomerase (epoxide-opening) (rxn04760_c), EC 5.3.99.9
   9'-cis-Neoxanthin <=> 9-cis-Violaxanthin  (cytosol)
   Genes: 768728_._4_._peg_._1195 or 768728_._4_._peg_._1209 or 768728_._4_._peg_._611 or 768728_._4_._peg_._642

Cyanoamino acid metabolism
1. (Z)-phenylacetaldehyde-oxime hydro-lyase (rxn07454_c), EC 4.99.1.7
   (Z)-Phenylacetaldehyde oxime <=> H2O + Benzyl cyanide  (cytosol)
   Genes: 768728_._4_._peg_._1710

Selenocompound metabolism
1. ATP:selenide, water phosphotransferase (rxn02569_c), EC 2.7.9.3
   H2O + ATP + Selenide <=> Phosphate + AMP + 2 H+ + Selenophosphate  (cytosol)
   Genes: 768728_._4_._peg_._745

Metabolism of xenobiotics by cytochrome P450
1. Trichloroethanol:NAD+ oxidoreductase (rxn04908_c), EC 1.1.1.1
   NADH + H+ + Chloral hydrate <=> H2O + NAD + Trichloroethanol  (cytosol)
   Genes: 768728_._4_._peg_._750 or 768728_._4_._peg_._817 or 768728_._4_._peg_._854 or 768728_._4_._peg_._966

Glycosphingolipid biosynthesis - ganglio series
1. CMP-N-acetylneuraminate:alpha-N-acetylneuraminyl-2,3-beta-D-galactoside alpha-2,8-N-acetylneuraminyltransferase (rxn06735_c), EC 2.4.99.8
   CMP-N-acetylneuraminate + GM3 <=> CMP + H+ + GD3  (cytosol)
   Genes: 768728_._4_._peg_._1634
2. D-Galactosyl-N-acetyl-D-galactosaminyl-(N-acetylneuraminyl)-D- galactosyl-D-glucosylceramide galactohydrolase (rxn11612_c), EC 3.2.1.23
   H2O + GM1 <=> Galactose + GM2  (cytosol)
   Genes: 768728_._4_._peg_._1727

L-methionine salvage from L-homocysteine
1. S-methylmethionine homocysteine transmethylase (rxn08703_c), EC 2.1.1.10
   Homocysteine + S-Methyl-L-methionine <=> 2 L-Methionine + H+  (cytosol)
   Genes: 768728_._4_._peg_._653

L-lysine biosynthesis V
1. rxn04658 (rxn04658_c), EC 1.2.1.-
   NADPH + H+ + N2-Acetyl-L-aminoadipyl-delta-phosphate => NADP + Phosphate + N2-Acetyl-L-aminoadipate semialdehyde  (cytosol)
   Genes: 768728_._4_._peg_._599

Drug metabolism - other enzymes
1. 5-fluorouridine monophosphate:diphosphate phospho-alpha-D-ribosyl-transferase (rxn11759_c), EC 2.4.2.10
   PRPP + 5-FU <=> PPi + 5-Fluorouridine monophosphate  (cytosol)
   Genes: 768728_._4_._peg_._1132
2. 5'-deoxy-5-fluorocytidine aminohydrolase (rxn11749_c), EC 3.5.4.5
   H2O + H+ + 5'-Deoxy-5-fluorocytidine <=> NH3 + Doxifluridine  (cytosol)
   Genes: 768728_._4_._peg_._1631

Styrene degradation
1. AMID5 (rxn03839_c), EC 3.5.1.4
   H2O + Acrylamide => NH3 + Acrylate  (cytosol)
   Genes: 768728_._4_._peg_._1250

C5-Branched dibasic acid metabolism
1. methyloxaloacetate carboxy-lyase (2-oxobutanoate-forming) (rxn00736_c), EC 4.1.1.3
   CO2 + 2-Oxobutyrate <=> H+ + Methyloxaloacetate  (cytosol)
   Genes: 768728_._4_._peg_._1478

Tyrosine metabolism
1. 4-Hydroxyphenylpyruvate:oxygen oxidoreductase (decarboxylating) (rxn00033_c), EC 1.2.3.13
   O2 + 2 p-hydroxyphenylpyruvate <=> 2 CO2 + 2 4-Hydroxyphenylacetate  (cytosol)
   Genes: 768728_._4_._peg_._1387 or 768728_._4_._peg_._325
2. 3,4-Dihydroxyphenylethyleneglycol:NAD+ oxidoreductase (rxn03333_c), EC 1.1.1.1
   NAD + 3,4-Dihydroxyphenylethyleneglycol <=> NADH + H+ + 3,4-Dihydroxymandelaldehyde  (cytosol)
   Genes: 768728_._4_._peg_._750 or 768728_._4_._peg_._817 or 768728_._4_._peg_._854 or 768728_._4_._peg_._966

sedoheptulose bisphosphate bypass
1. ATP:Sedoheptulose 7-phosphate 1-phosphotransferase (rxn01343_c), EC 2.7.1.11
   ATP + Sedoheptulose7-phosphate <=> ADP + H+ + Sedoheptulose 1,7-bisphosphate  (cytosol)
   Genes: 768728_._4_._peg_._1882 or (768728_._4_._peg_._1749 or 768728_._4_._peg_._471)

Polyketide sugar unit biosynthesis
1. dTDP-4-amino-4,6-dideoxy-D-glucose ammonia-lyase(dTDP-3-oxo-4,6-dideoxy-D-glucose-forming) (rxn14293_c), EC 4.3.1.-
   dTDP-4-amino-4,6-dideoxy-D-glucose <=> NH3 + dTDP-3-oxo-4,6-dideoxy-D-glucose  (cytosol)
   Genes: 768728_._4_._peg_._903

pentose phosphate pathway (oxidative branch) I
1. D-glucose-6-phosphate:NADP+ 1-oxidoreductase (rxn00604_c), EC 1.1.1.363, 1.1.1.49
   NADP + D-glucose-6-phosphate <=> NADPH + H+ + 6-phospho-D-glucono-1-5-lactone  (cytosol)
   Genes: 768728_._4_._peg_._1276

2'-deoxymugineic acid phytosiderophore biosynthesis
1. S-adenosyl-L-methionine:S-adenosyl-L-methionine 3-amino-3-carboxypropyltransferase (rxn00055_c), EC 2.5.1.43
   3 S-Adenosyl-L-methionine <=> 4 H+ + 3 5-Methylthioadenosine + Nicotianamine  (cytosol)
   Genes: 768728_._4_._peg_._1663

superpathway of pentose and pentitol degradation
1. D-Arabinonate hydro-lyase (rxn02172_c), EC 4.2.1.5
   D-Arabinonate <=> H2O + 2-Dehydro-3-deoxy-D-xylonate  (cytosol)
   Genes: 768728_._4_._peg_._1750

L-leucine degradation I
1. 4-methyl-2-oxopentanoate:NAD+ oxidoreductase (CoA-mehtylpropanoylating) (rxn01207_c), EC 1.2.1.25
   NAD + CoA + 4MOP => NADH + CO2 + Isovaleryl-CoA  (cytosol)

enterobacterial common antigen biosynthesis
1. UDP-N-acetyl-D-glucosamine:undecaprenyl-phosphate N-acetyl-D-glucosamine phosphotransferase (rxn08040_c), EC 2.7.8.33
   UDP-N-acetylglucosamine + Undecaprenylphosphate => UMP + Undecaprenyl diphospho N-acetyl-glucosamine  (cytosol)

superpathway of ergosterol biosynthesis I
1. Squalene synthase (rxn04147_c), EC 2.5.1.21
   NADP + 2 PPi + H+ + Supraene => NADPH + 2 Farnesyldiphosphate  (cytosol)

L-isoleucine degradation I
1. (S)-3-methyl-2-oxopentanoate:NAD+ 2-oxidoreductase (CoA-methylbutanoylating) (rxn02269_c), EC 1.2.1.-, 1.2.1.25
   NAD + CoA + 3MOP => NADH + CO2 + 2-Methylbutyryl-CoA  (cytosol)